One subsystem of AGORA2 Enterococcus raffinosus DSM 5633, a genome-scale metabolic model of Enterococcus raffinosus DSM 5633, version 2.01: 9 reactions and 20 genes.

reaction | equation | compartment | EC | gene rule | PMID
6-phospho-beta-galactosidase | H2O + Lactose 6-phosphate <-> 6-Phospho-D-galactose + beta D-glucose | cytosol | 3.2.1.85 | RV13_RS00940 | -
galactose-6-phosphate isomerase | 6-Phospho-D-galactose <-> D-Tagatose 6-phosphate | cytosol | 5.3.1.26 | RV13_RS00980 or RV13_RS00985 | -
Galactitol-1-phosphate dehydrogenase | Galactitol 1-phosphate + NAD+ <-> H+ + NADH + D-Tagatose 6-phosphate | cytosol | 1.1.1.251 | RV13_RS12915 or RV13_RS12890 or RV13_RS13135 | -
UTP-Glucose-1-Phosphate Uridylyltransferase | D-Glucose 1-phosphate + H+ + UTP <-> Diphosphate + UDPglucose | cytosol | 2.7.7.9 | RV13_RS03780 | -
UDPglucose 4-Epimerase | UDPglucose <-> UDP-D-galactose(2-) | cytosol | 5.1.3.2 | RV13_RS08770 or RV13_RS07345 | -
Galactose-1-Phosphate Uridylyltransferase | D-galactopyranose 1-phosphate + H+ + UTP <-> Diphosphate + UDP-D-galactose(2-) | cytosol | 2.7.7.10, 2.7.7.64 | RV13_RS08765 or RV13_RS09970 | -
b-galactosidase | H2O + Lactose -> D-Galactose + D-glucose | cytosol | 3.2.1.23 | RV13_RS17600 or RV13_RS10535 or RV13_RS19460 | -
Galactokinase | ATP + D-Galactose -> ADP + D-galactopyranose 1-phosphate + H+ | cytosol | 2.7.1.6 | RV13_RS02315 | -
Tagatose-bisphosphate aldolase | D-Tagatose 1,6-biphosphate <-> Dihydroxyacetone phosphate + Glyceraldehyde 3-phosphate | cytosol | 4.1.2.40 | RV13_RS05320 or RV13_RS15665 or RV13_RS00995 or RV13_RS17585 or RV13_RS16550 | -

Subsystem: Galactose metabolism